Metabolic pathways - Microbulbifer sp. A4B17 (part 8 of 8)
KEGG pathway mii01100
Organism: Microbulbifer sp. A4B17 (Prokaryotes > Bacteria > other Gammaproteobacteria > Microbulbifer)
Genes are placed on KEGG's reference pathway by orthology. The organism may not use every step.

[Further reactions]
  Raffinose <=> Melibiose. Raffinose + H2O <=> Melibiose + D-Fructose (R02410, EC 3.2.1.26). Catalysed by beta-fructofuranosidase: BTJ40_07500.
  Stachyose <=> D-Gal alpha 1->6D-Gal alpha 1->6D-Glucose. Stachyose + H2O <=> D-Gal alpha 1->6D-Gal alpha 1->6D-Glucose + D-Fructose (R03635, EC 3.2.1.26). Catalysed by beta-fructofuranosidase: BTJ40_07500.
  sn-Glycerol 3-phosphate <=> Glycerone phosphate. sn-Glycerol 3-phosphate + NAD+ <=> Glycerone phosphate + NADH + H+ (R00842, EC 1.1.1.94). Catalysed by glycerol-3-phosphate dehydrogenase (NAD(P)+): BTJ40_16485.
  sn-Glycerol 3-phosphate <=> Glycerone phosphate. sn-Glycerol 3-phosphate + NADP+ <=> Glycerone phosphate + NADPH + H+ (R00844, EC 1.1.1.94). Catalysed by glycerol-3-phosphate dehydrogenase (NAD(P)+): BTJ40_16485.
  sn-Glycerol 3-phosphate <=> Glycerol. ATP + Glycerol <=> ADP + sn-Glycerol 3-phosphate (R00847, EC 2.7.1.30). Catalysed by glycerol kinase: glpK (BTJ40_16315).
  1-Organyl-2-lyso-sn-glycero-3-phosphocholine <=> 1-Radyl-2-acyl-sn-glycero-3-phosphocholine. 1-Radyl-2-acyl-sn-glycero-3-phosphocholine + H2O <=> 1-Organyl-2-lyso-sn-glycero-3-phosphocholine + Carboxylate (R07387, EC 3.1.1.4). Catalysed by phospholipase A1/A2: BTJ40_17565.
  1,2-Diacyl-sn-glycerol <=> Phosphatidate. ATP + 1,2-Diacyl-sn-glycerol <=> ADP + Phosphatidate (R02240, EC 2.7.1.107). Catalysed by diacylglycerol kinase (ATP): BTJ40_02185.
  N-Acetyl-D-glucosamine 6-phosphate <=> D-Glucosamine 6-phosphate. N-Acetyl-D-glucosamine 6-phosphate + H2O <=> D-Glucosamine 6-phosphate + Acetate (R02059, EC 3.5.1.25). Catalysed by N-acetylglucosamine-6-phosphate deacetylase: nagA (BTJ40_17420).
  Phytic acid <=> D-myo-Inositol 1,2,4,5,6-pentakisphosphate. Phytic acid + H2O <=> D-myo-Inositol 1,2,4,5,6-pentakisphosphate + Orthophosphate (R03371, EC 3.1.3.8). Catalysed by 3-phytase: BTJ40_19390.
  CDP-diacylglycerol <=> Phosphatidylglycerophosphate. CDP-diacylglycerol + sn-Glycerol 3-phosphate <=> CMP + Phosphatidylglycerophosphate (R01801, EC 2.7.8.5). Catalysed by CDP-diacylglycerol---glycerol-3-phosphate 3-phosphatidyltransferase: pgsA (BTJ40_12310).
  Phosphatidylglycerophosphate <=> Phosphatidylglycerol. Phosphatidylglycerophosphate + H2O <=> Phosphatidylglycerol + Orthophosphate (R02029, EC 3.1.3.27). Catalysed by phosphatidylglycerophosphatase A: BTJ40_19105.
  D-Glucose 6-phosphate <=> D-Glucose. ATP + D-Glucose <=> ADP + D-Glucose 6-phosphate (R00299, EC 2.7.1.2). Catalysed by glucokinase: glk.
  D-Glucose 6-phosphate <=> D-Fructose 6-phosphate (R00771, EC 5.3.1.9). Catalysed by glucose-6-phosphate isomerase: BTJ40_04500.
  Glutathione <=> Cys-Gly. Glutathione + H2O <=> Cys-Gly + L-Glutamate (R00494, EC 3.4.19.13). Catalysed by gamma-glutamyltranspeptidase / glutathione hydrolase: ggt (BTJ40_21580).
  Cys-Gly <=> Glycine + L-Cysteine. Cys-Gly + H2O <=> L-Cysteine + Glycine (R00899, EC 3.4.11.1, 3.4.11.2, 3.4.11.23, 3.4.13.-). Catalysed by leucyl aminopeptidase: BTJ40_05125; aminopeptidase N: BTJ40_06480, pepN (BTJ40_20385); dipeptidase D: BTJ40_15180, BTJ40_18890; PepB aminopeptidase: BTJ40_02130.
  Glutathione <=> (5-L-Glutamyl)-L-amino acid. Glutathione + L-Amino acid <=> Cys-Gly + (5-L-Glutamyl)-L-amino acid (R01262, EC 2.3.2.2). Catalysed by gamma-glutamyltranspeptidase / glutathione hydrolase: ggt.
  Glutathione <=> R-S-Glutathione. RX + Glutathione <=> Halide + R-S-Glutathione (R03522, EC 2.5.1.18). Catalysed by glutathione S-transferase: BTJ40_06130, BTJ40_12600, BTJ40_15160, BTJ40_21850.
  R-S-Glutathione <=> R-S-Cysteinylglycine. R-S-Glutathione + H2O <=> R-S-Cysteinylglycine + L-Glutamate (R03916, EC 2.3.2.2). Catalysed by gamma-glutamyltranspeptidase / glutathione hydrolase: ggt.
  R-S-Cysteinylglycine <=> S-Substituted L-cysteine. R-S-Cysteinylglycine + H2O <=> S-Substituted L-cysteine + Glycine (R04951, EC 3.4.11.1, 3.4.11.2, 3.4.11.23, 3.4.13.-). Catalysed by leucyl aminopeptidase: BTJ40_05125; aminopeptidase N: BTJ40_06480, pepN; dipeptidase D: BTJ40_15180, BTJ40_18890; PepB aminopeptidase: BTJ40_02130.
  Glutathione disulfide <=> Glutathione. 2 Glutathione + NADP+ <=> Glutathione disulfide + NADPH + H+ (R00115, EC 1.8.1.7). Catalysed by glutathione reductase (NADPH): BTJ40_08375.
  Glutathione disulfide <=> Glutathione. Hydrogen peroxide + 2 Glutathione <=> Glutathione disulfide + 2 H2O (R00274, EC 1.11.1.9). Catalysed by glutathione peroxidase: BTJ40_03230.
  L-Fuculose 1-phosphate <=> Glycerone phosphate. L-Fuculose 1-phosphate <=> Glycerone phosphate + (S)-Lactaldehyde (R02262, EC 4.1.2.17). Catalysed by L-fuculose-phosphate aldolase: BTJ40_01775.
  Nitroalkane <=> Nitrite. Ethylnitronate + Oxygen + Reduced FMN <=> Acetaldehyde + Nitrite + FMN + H2O (R00025, EC 1.13.12.16). Catalysed by nitronate monooxygenase: BTJ40_07090.
  4-Hydroxy-2-oxoglutarate <=> Glyoxylate. 4-Hydroxy-2-oxoglutarate <=> Pyruvate + Glyoxylate (R00470, EC 4.1.3.42). Catalysed by 2-dehydro-3-deoxyphosphogluconate aldolase / (4S)-4-hydroxy-2-oxoglutarate aldolase: BTJ40_17395.
  L-Asparagine <=> L-Aspartate. L-Asparagine + H2O <=> L-Aspartate + Ammonia (R00485, EC 3.5.1.1). Catalysed by L-asparaginase: ansA (BTJ40_15765).
  ITP <=> IMP. ITP + H2O <=> IMP + Diphosphate (R00720, EC 3.6.1.66). Catalysed by XTP/dITP diphosphohydrolase: rdgB; nucleoside triphosphate diphosphatase: BTJ40_15405.
  ITP <=> IDP. ATP + IDP <=> ADP + ITP (R00722, EC 2.7.4.6). Catalysed by nucleoside-diphosphate kinase: BTJ40_04605.
  Ethanol <=> Acetaldehyde. Ethanol + NADP+ <=> Acetaldehyde + NADPH + H+ (R00746, EC 1.1.1.2). Catalysed by alcohol/geraniol dehydrogenase (NADP+): BTJ40_09270.
  Ethanol <=> Acetaldehyde. Ethanol + NAD+ <=> Acetaldehyde + NADH + H+ (R00754, EC 1.1.1.1). Catalysed by S-(hydroxymethyl)glutathione dehydrogenase / alcohol dehydrogenase: BTJ40_18850.
  2-(alpha-Hydroxyethyl)thiamine diphosphate <=> Acetaldehyde. Acetaldehyde + Thiamin diphosphate <=> 2-(alpha-Hydroxyethyl)thiamine diphosphate (R00755, EC 4.1.1.1). Catalysed by pyruvate decarboxylase: BTJ40_20050.
  ADP-ribose <=> D-Ribose 5-phosphate. ADP-ribose + H2O <=> AMP + D-Ribose 5-phosphate (R01054, EC 3.6.1.13, 3.6.1.-). Catalysed by ADP-ribose diphosphatase: nudF (BTJ40_19950).
  O-Acetyl-L-homoserine <=> L-Homocysteine. O-Acetyl-L-homoserine + Hydrogen sulfide <=> L-Homocysteine + Acetate (R01287, EC 2.5.1.49). Catalysed by O-acetylhomoserine (thiol)-lyase: BTJ40_18940.
  5-Methylcytosine <=> Thymine. 5-Methylcytosine + H2O <=> Thymine + Ammonia (R01411, EC 3.5.4.1). Catalysed by cytosine/creatinine deaminase: BTJ40_18515.
  Cob(I)alamin <=> Cobamide coenzyme. ATP + Cob(I)alamin <=> Triphosphate + Cobamide coenzyme (R01492, EC 2.5.1.17). Catalysed by cob(I)alamin adenosyltransferase: cobO.
  Deoxycytidine <=> dCMP. dCMP + H2O <=> Deoxycytidine + Orthophosphate (R01664, EC 3.1.3.5). Catalysed by 5'-nucleotidase: BTJ40_13245.
  Pyridoxal <=> Pyridoxamine. Pyridoxamine + H2O + Oxygen <=> Pyridoxal + Ammonia + Hydrogen peroxide (R01710, EC 1.4.3.5). Catalysed by pyridoxamine 5'-phosphate oxidase: pdxH.
  Pyridoxal <=> Pyridoxine. Pyridoxine + Oxygen <=> Pyridoxal + Hydrogen peroxide (R01711, EC 1.4.3.5). Catalysed by pyridoxamine 5'-phosphate oxidase: pdxH.
  (R)-S-Lactoylglutathione <=> (R)-Lactate. (R)-S-Lactoylglutathione + H2O <=> Glutathione + (R)-Lactate (R01736, EC 3.1.2.6). Catalysed by hydroxyacylglutathione hydrolase: gloB (BTJ40_08470), BTJ40_19605.
  O-Acetyl-L-homoserine <=> L-Homoserine. Acetyl-CoA + L-Homoserine <=> CoA + O-Acetyl-L-homoserine (R01776, EC 2.3.1.31). Catalysed by homoserine O-acetyltransferase/O-succinyltransferase: BTJ40_01170.
  O-Acetyl-L-homoserine <=> L-Homocysteine. O-Acetyl-L-homoserine + Thiosulfate + Thioredoxin + H+ <=> L-Homocysteine + Sulfite + Thioredoxin disulfide + Acetate (R02026). Catalysed by O-acetylhomoserine (thiol)-lyase: BTJ40_18940.
  Imidazole-4-acetaldehyde <=> Imidazole-4-acetate. Imidazole-4-acetaldehyde + NAD+ + H2O <=> Imidazole-4-acetate + NADH + H+ (R04065, EC 1.2.1.3). Catalysed by aldehyde dehydrogenase (NAD+): BTJ40_05500, BTJ40_07440, BTJ40_18610.
  Arachidonate <=> Phosphatidylcholine. Phosphatidylcholine + H2O <=> 1-Acyl-sn-glycero-3-phosphocholine + Arachidonate (R01317, EC 3.1.1.4). Catalysed by phospholipase A1/A2: BTJ40_17565.
  Nicotinamide-beta-riboside <=> Nicotinamide D-ribonucleotide. Nicotinamide D-ribonucleotide + H2O <=> Nicotinamide-beta-riboside + Orthophosphate (R02323, EC 3.1.3.5). Catalysed by 5'-nucleotidase: BTJ40_13245.
  Nicotinamide D-ribonucleotide <=> NAD+. NAD+ + H2O <=> AMP + Nicotinamide D-ribonucleotide (R00103, EC 3.6.1.22, 3.6.1.9). Catalysed by NAD+ diphosphatase: BTJ40_08500; nucleoside triphosphate diphosphatase: BTJ40_15405.
  Nicotinamide D-ribonucleotide <=> NAD+. ATP + Nicotinamide D-ribonucleotide <=> Diphosphate + NAD+ (R00137, EC 2.7.7.1, 2.7.7.18). Catalysed by nicotinate-nucleotide adenylyltransferase: BTJ40_17705; bifunctional NMN adenylyltransferase/nudix hydrolase: BTJ40_19885.
  Nicotinamide D-ribonucleotide <=> Nicotinamide. Nicotinamide D-ribonucleotide + Diphosphate <=> Nicotinamide + 5-Phospho-alpha-D-ribose 1-diphosphate (R01271, EC 2.4.2.12). Catalysed by nicotinamide phosphoribosyltransferase: BTJ40_00545, BTJ40_19890.
  Nicotinamide D-ribonucleotide <=> Nicotinate D-ribonucleotide. Nicotinamide D-ribonucleotide + H2O <=> Nicotinate D-ribonucleotide + Ammonia (R02322, EC 3.5.1.42). Catalysed by nicotinamide-nucleotide amidase: BTJ40_16330.
  Deoxyuridine <=> dUMP. dUMP + H2O <=> Deoxyuridine + Orthophosphate (R02102, EC 3.1.3.5). Catalysed by 5'-nucleotidase: BTJ40_13245.
  (R)-S-Lactoylglutathione <=> Methylglyoxal. (R)-S-Lactoylglutathione <=> Glutathione + Methylglyoxal (R02530, EC 4.4.1.5). Catalysed by lactoylglutathione lyase: BTJ40_15140.
  beta-D-Fructose 6-phosphate <=> alpha-D-Glucose 6-phosphate. alpha-D-Glucose 6-phosphate <=> beta-D-Fructose 6-phosphate (R02740, EC 5.3.1.9). Catalysed by glucose-6-phosphate isomerase: BTJ40_04500.
  3-Oxoacyl-[acyl-carrier protein] <=> (3R)-3-Hydroxyacyl-[acyl-carrier protein]. (3R)-3-Hydroxyacyl-[acyl-carrier protein] + NADP+ <=> 3-Oxoacyl-[acyl-carrier protein] + NADPH + H+ (R02767, EC 1.1.1.100). Catalysed by 3-oxoacyl-[acyl-carrier protein] reductase: BTJ40_00460, BTJ40_05535, BTJ40_11790, fabG.
  (3R)-3-Hydroxyacyl-[acyl-carrier protein] <=> trans-2,3-Dehydroacyl-[acyl-carrier protein]. (3R)-3-Hydroxyacyl-[acyl-carrier protein] <=> trans-2,3-Dehydroacyl-[acyl-carrier protein] + H2O (R10208, EC 4.2.1.59). Catalysed by 3-hydroxyacyl-[acyl-carrier protein] dehydratase / trans-2-decenoyl-[acyl-carrier protein] isomerase: BTJ40_02890; 3-hydroxyacyl-[acyl-carrier-protein] dehydratase: fabZ.
  UDP-N-acetylmuramoyl-L-alanine <=> UDP-N-acetylmuramoyl-L-alanyl-D-glutamate. ATP + UDP-N-acetylmuramoyl-L-alanine + D-Glutamate <=> ADP + Orthophosphate + UDP-N-acetylmuramoyl-L-alanyl-D-glutamate (R02783, EC 6.3.2.9). Catalysed by UDP-N-acetylmuramoylalanine--D-glutamate ligase: BTJ40_16915.
  UDP-N-acetylmuramoyl-L-alanyl-gamma-D-glutamyl-L-lysine <=> UDPMurNAc(oyl-L-Ala-D-gamma-Glu-L-Lys-D-Ala-D-Ala). ATP + UDP-N-acetylmuramoyl-L-alanyl-gamma-D-glutamyl-L-lysine + D-Alanyl-D-alanine <=> ADP + Orthophosphate + UDPMurNAc(oyl-L-Ala-D-gamma-Glu-L-Lys-D-Ala-D-Ala) (R04573, EC 6.3.2.10). Catalysed by UDP-N-acetylmuramoyl-tripeptide--D-alanyl-D-alanine ligase: BTJ40_16925.
  UDPMurNAc(oyl-L-Ala-D-gamma-Glu-L-Lys-D-Ala-D-Ala) <=> MurAc(oyl-L-Ala-D-gamma-Glu-L-Lys-D-Ala-D-Ala)-diphospho-undecaprenol. UDPMurNAc(oyl-L-Ala-D-gamma-Glu-L-Lys-D-Ala-D-Ala) + di-trans,poly-cis-Undecaprenyl phosphate <=> UMP + MurAc(oyl-L-Ala-D-gamma-Glu-L-Lys-D-Ala-D-Ala)-diphospho-undecaprenol (R05629, EC 2.7.8.13). Catalysed by phospho-N-acetylmuramoyl-pentapeptide-transferase: BTJ40_16920.
  MurAc(oyl-L-Ala-D-gamma-Glu-L-Lys-D-Ala-D-Ala)-diphospho-undecaprenol <=> Undecaprenyl-diphospho-N-acetylmuramoyl-(N-acetylglucosamine)-L-alanyl-gamma-D-glutamyl-L-lysyl-D-alanyl-D-alanine. MurAc(oyl-L-Ala-D-gamma-Glu-L-Lys-D-Ala-D-Ala)-diphospho-undecaprenol + UDP-N-acetyl-alpha-D-glucosamine <=> Undecaprenyl-diphospho-N-acetylmuramoyl-(N-acetylglucosamine)-L-alanyl-gamma-D-glutamyl-L-lysyl-D-alanyl-D-alanine + UDP (R05662, EC 2.4.1.227). Catalysed by UDP-N-acetylglucosamine--N-acetylmuramyl-(pentapeptide) pyrophosphoryl-undecaprenol N-acetylglucosamine transferase: murG.
  XTP <=> Xanthosine 5'-phosphate. XTP + H2O <=> Xanthosine 5'-phosphate + Diphosphate (R02720, EC 3.6.1.66). Catalysed by XTP/dITP diphosphohydrolase: rdgB.
  Pantetheine <=> Pantetheine 4'-phosphate. ATP + Pantetheine <=> ADP + Pantetheine 4'-phosphate (R02971, EC 2.7.1.33). Catalysed by type III pantothenate kinase: BTJ40_02580.
  Leukotriene B4 <=> Leukotriene A4. Leukotriene A4 + H2O <=> Leukotriene B4 (R03057, EC 3.3.2.6). Catalysed by leukotriene-A4 hydrolase: BTJ40_01865.
  UDP-N-acetylmuramoyl-L-alanine <=> UDP-N-acetylmuramate. ATP + UDP-N-acetylmuramate + L-Alanine <=> ADP + Orthophosphate + UDP-N-acetylmuramoyl-L-alanine (R03193, EC 6.3.2.8). Catalysed by UDP-N-acetylmuramate--alanine ligase: BTJ40_16900.
  4-Trimethylammoniobutanal <=> 4-Trimethylammoniobutanoate. 4-Trimethylammoniobutanal + NAD+ + H2O <=> 4-Trimethylammoniobutanoate + NADH + H+ (R03283, EC 1.2.1.3). Catalysed by aldehyde dehydrogenase (NAD+): BTJ40_05500, BTJ40_07440, BTJ40_18610.
  2-Carboxy-2,5-dihydro-5-oxofuran-2-acetate <=> 3-Carboxy-cis,cis-muconate (R03307, EC 5.5.1.2). Catalysed by 3-carboxy-cis,cis-muconate cycloisomerase: pcaB (BTJ40_07080), BTJ40_20490.
  Carbamate <=> Carbamoyl phosphate. ATP + Carbamate <=> ADP + Carbamoyl phosphate (R01395, EC 6.3.5.5). Catalysed by carbamoyl-phosphate synthase large subunit: carB; carbamoyl-phosphate synthase small subunit: BTJ40_18400.
  L-Selenocysteine <=> L-Alanine + Hydrogen selenide. L-Selenocysteine + Reduced acceptor <=> Hydrogen selenide + L-Alanine + Acceptor (R03599, EC 4.4.1.16). Catalysed by cysteine desulfurase / selenocysteine lyase: BTJ40_08315.
  Hydrogen selenide <=> Selenophosphoric acid. ATP + Hydrogen selenide + H2O <=> AMP + Selenophosphoric acid + Orthophosphate (R03595, EC 2.7.9.3). Catalysed by selenide, water dikinase: selD (BTJ40_19525).
  Linoleate <=> Phosphatidylcholine. Phosphatidylcholine + H2O <=> 1-Acyl-sn-glycero-3-phosphocholine + Linoleate (R07064, EC 3.1.1.4). Catalysed by phospholipase A1/A2: BTJ40_17565.
  Glutaminyl-tRNA <=> L-Glutamine. ATP + L-Glutamine + tRNA(Gln) <=> AMP + Diphosphate + Glutaminyl-tRNA (R03652, EC 6.1.1.18). Catalysed by glutaminyl-tRNA synthetase: BTJ40_14300.
  Phylloquinone <=> Phylloquinol. Phylloquinone + NADH + H+ <=> Phylloquinol + NAD+ (R03816, EC 1.6.5.2). Catalysed by NAD(P)H dehydrogenase (quinone): BTJ40_07220, BTJ40_10045.
  Glutaminyl-tRNA <=> L-Glutamyl-tRNA(Gln). Glutaminyl-tRNA + L-Glutamate + Orthophosphate + ADP <=> L-Glutamyl-tRNA(Gln) + L-Glutamine + ATP + H2O (R03905, EC 6.3.5.7). Catalysed by aspartyl-tRNA(Asn)/glutamyl-tRNA(Gln) amidotransferase subunit A: BTJ40_17190, BTJ40_17615; aspartyl-tRNA(Asn)/glutamyl-tRNA(Gln) amidotransferase subunit B: gatB (BTJ40_17195); aspartyl-tRNA(Asn)/glutamyl-tRNA(Gln) amidotransferase subunit C: BTJ40_17185.
  3-Hydroxyisovaleryl-CoA <=> 3-Methylcrotonyl-CoA. 3-Hydroxyisovaleryl-CoA <=> 3-Methylcrotonyl-CoA + H2O (R04137, EC 4.2.1.17). Catalysed by 3-hydroxyacyl-CoA dehydrogenase / enoyl-CoA hydratase / 3-hydroxybutyryl-CoA epimerase: BTJ40_20320; 3-hydroxyacyl-CoA dehydrogenase / enoyl-CoA hydratase / 3-hydroxybutyryl-CoA epimerase / enoyl-CoA isomerase: BTJ40_08420.
  (2S,3S)-3-Hydroxy-2-methylbutanoyl-CoA <=> 2-Methylacetoacetyl-CoA. (2S,3S)-3-Hydroxy-2-methylbutanoyl-CoA + NAD+ <=> 2-Methylacetoacetyl-CoA + NADH + H+ (R04203, EC 1.1.1.35). Catalysed by 3-hydroxyacyl-CoA dehydrogenase / enoyl-CoA hydratase / 3-hydroxybutyryl-CoA epimerase: BTJ40_20320; 3-hydroxyacyl-CoA dehydrogenase / enoyl-CoA hydratase / 3-hydroxybutyryl-CoA epimerase / enoyl-CoA isomerase: BTJ40_08420.
  (2S,3S)-3-Hydroxy-2-methylbutanoyl-CoA <=> 2-Methylbut-2-enoyl-CoA. (2S,3S)-3-Hydroxy-2-methylbutanoyl-CoA <=> 2-Methylbut-2-enoyl-CoA + H2O (R04204, EC 4.2.1.17). Catalysed by 3-hydroxyacyl-CoA dehydrogenase / enoyl-CoA hydratase / 3-hydroxybutyryl-CoA epimerase: BTJ40_20320; 3-hydroxyacyl-CoA dehydrogenase / enoyl-CoA hydratase / 3-hydroxybutyryl-CoA epimerase / enoyl-CoA isomerase: BTJ40_08420.
  2-Methylbut-2-enoyl-CoA <=> (S)-2-Methylbutanoyl-CoA. (S)-2-Methylbutanoyl-CoA + Acceptor <=> 2-Methylbut-2-enoyl-CoA + Reduced acceptor (R03172, EC 1.3.8.7). Catalysed by acyl-CoA dehydrogenase: BTJ40_06545, BTJ40_09505, BTJ40_09620.
  O-1-Alk-1-enyl-2-acyl-sn-glycero-3-phosphoethanolamine <=> 1-Alkenyl-2-acylglycerol. O-1-Alk-1-enyl-2-acyl-sn-glycero-3-phosphoethanolamine + H2O <=> 1-Alkenyl-2-acylglycerol + Ethanolamine phosphate (R07381, EC 3.1.4.3). Catalysed by phospholipase C: BTJ40_06845.
  5-Hydroxyindoleacetaldehyde <=> 5-Hydroxyindoleacetate. 5-Hydroxyindoleacetaldehyde + NAD+ + H2O <=> 5-Hydroxyindoleacetate + H+ + NADH (R04903, EC 1.2.1.3). Catalysed by aldehyde dehydrogenase (NAD+): BTJ40_05500, BTJ40_07440, BTJ40_18610.
  Selenohomocysteine <=> L-Selenomethionine. Selenohomocysteine + 5-Methyltetrahydropteroyltri-L-glutamate <=> L-Selenomethionine + Tetrahydropteroyltri-L-glutamate (R09365, EC 2.1.1.13, 2.1.1.14). Catalysed by 5-methyltetrahydrofolate--homocysteine methyltransferase: BTJ40_09785; 5-methyltetrahydropteroyltriglutamate--homocysteine methyltransferase: BTJ40_04390, BTJ40_16115.
  L-Selenomethionine <=> Selenomethionyl-tRNA(Met). ATP + L-Selenomethionine + tRNA(Met) <=> AMP + Diphosphate + Selenomethionyl-tRNA(Met) (R04773, EC 6.1.1.10). Catalysed by methionyl-tRNA synthetase: metG (BTJ40_03505).
  trans-3-Chloroacrylic acid <=> trans-3-Chloroallyl aldehyde. trans-3-Chloroallyl aldehyde + H2O <=> trans-3-Chloroacrylic acid + 2 H+ (R05237, EC 1.2.1.3). Catalysed by aldehyde dehydrogenase (NAD+): BTJ40_05500, BTJ40_07440, BTJ40_18610.
  trans-3-Chloroallyl aldehyde <=> trans-3-Chloro-2-propene-1-ol. trans-3-Chloro-2-propene-1-ol + NAD+ <=> trans-3-Chloroallyl aldehyde + NADH + H+ (R05233, EC 1.1.1.1). Catalysed by S-(hydroxymethyl)glutathione dehydrogenase / alcohol dehydrogenase: BTJ40_18850.
  trans-3-Chloro-2-propene-1-ol <=> trans-1,3-Dichloropropene. trans-1,3-Dichloropropene + H2O <=> trans-3-Chloro-2-propene-1-ol + Hydrochloric acid (R05367, EC 3.8.1.5). Catalysed by haloalkane dehalogenase: BTJ40_09040, BTJ40_09605.
  cis-3-Chloroacrylic acid <=> cis-3-Chloroallyl aldehyde. cis-3-Chloroallyl aldehyde + H2O <=> cis-3-Chloroacrylic acid + 2 H+ (R05238, EC 1.2.1.3). Catalysed by aldehyde dehydrogenase (NAD+): BTJ40_05500, BTJ40_07440, BTJ40_18610.
  cis-3-Chloroallyl aldehyde <=> cis-3-Chloro-2-propene-1-ol. cis-3-Chloro-2-propene-1-ol + NAD+ <=> cis-3-Chloroallyl aldehyde + NADH + H+ (R05234, EC 1.1.1.1). Catalysed by S-(hydroxymethyl)glutathione dehydrogenase / alcohol dehydrogenase: BTJ40_18850.
  cis-3-Chloro-2-propene-1-ol <=> cis-1,3-Dichloropropene. cis-1,3-Dichloropropene + H2O <=> cis-3-Chloro-2-propene-1-ol + Hydrochloric acid (R05368, EC 3.8.1.5). Catalysed by haloalkane dehalogenase: BTJ40_09040, BTJ40_09605.
  Chloroacetic acid <=> Chloroacetaldehyde. Chloroacetaldehyde + NAD+ + H2O <=> Chloroacetic acid + NADH + H+ (R05286, EC 1.2.1.3). Catalysed by aldehyde dehydrogenase (NAD+): BTJ40_05500, BTJ40_07440, BTJ40_18610.
  2-Chloroethanol <=> 1,2-Dichloroethane. 1,2-Dichloroethane + H2O <=> 2-Chloroethanol + Hydrochloric acid (R05284, EC 3.8.1.5). Catalysed by haloalkane dehalogenase: BTJ40_09040, BTJ40_09605.
  Biuret <=> Urea-1-carboxylate. Biuret + H2O <=> Urea-1-carboxylate + Ammonia (R05563, EC 3.5.1.84). Catalysed by biuret amidohydrolase: BTJ40_10540.
  1-(1-Alkenyl)-sn-glycero-3-phosphoethanolamine <=> O-1-Alk-1-enyl-2-acyl-sn-glycero-3-phosphoethanolamine. O-1-Alk-1-enyl-2-acyl-sn-glycero-3-phosphoethanolamine + H2O <=> 1-(1-Alkenyl)-sn-glycero-3-phosphoethanolamine + Carboxylate (R07379, EC 3.1.1.4). Catalysed by phospholipase A1/A2: BTJ40_17565.
  Linamarin <=> Acetone cyanohydrin. Linamarin + H2O <=> Acetone cyanohydrin + beta-D-Glucose (R10040, EC 3.2.1.21). Catalysed by beta-glucosidase: BTJ40_06380.
  (S)-2-Aminobutanoate <=> 2-Oxobutanoate. (S)-2-Aminobutanoate + 2-Oxoglutarate <=> 2-Oxobutanoate + L-Glutamate (R10991, EC 2.6.1.42). Catalysed by branched-chain amino acid aminotransferase: BTJ40_03405, BTJ40_20025.
  (S)-2-Aminobutanoate <=> gamma-L-Glutamyl-L-2-aminobutyrate. ATP + L-Glutamate + (S)-2-Aminobutanoate <=> ADP + Orthophosphate + gamma-L-Glutamyl-L-2-aminobutyrate (R10993, EC 6.3.2.2). Catalysed by glutamate---cysteine ligase: BTJ40_21480.
  gamma-L-Glutamyl-L-2-aminobutyrate <=> Ophthalmate. ATP + gamma-L-Glutamyl-L-2-aminobutyrate + Glycine <=> ADP + Orthophosphate + Ophthalmate (R10994, EC 6.3.2.3). Catalysed by glutathione synthase: BTJ40_01270.
  H. pylori KDO2-lipid IVA <=> Stearoyl-KDO2-lipid IVA. Octadecanoyl-[acyl-carrier protein] + H. pylori KDO2-lipid IVA <=> Stearoyl-KDO2-lipid IVA + Acyl-carrier protein (R12193, EC 2.3.1.-). Catalysed by Kdo2-lipid IVA lauroyltransferase/acyltransferase: BTJ40_00075, BTJ40_03940.
  Acyl-[acyl-carrier protein] <=> Acyl phosphate. Acyl-[acyl-carrier protein] + Orthophosphate <=> Acyl phosphate + Acyl-carrier protein (R12240, EC 2.3.1.274). Catalysed by phosphate acyltransferase: BTJ40_13365.
  Daidzin <=> Daidzein. Daidzin + H2O <=> Daidzein + beta-D-Glucose (R13051, EC 3.2.1.21). Catalysed by beta-glucosidase: BTJ40_06380.
  Acyl-[acyl-carrier protein] + Malonyl-[acyl-carrier protein] <=> 3-Oxoacyl-[acyl-carrier protein] + CO2 + Acyl-carrier protein (R02768, EC 2.3.1.179, 2.3.1.41). Catalysed by 3-oxoacyl-[acyl-carrier-protein] synthase I: BTJ40_00450, BTJ40_02885; 3-oxoacyl-[acyl-carrier-protein] synthase II: BTJ40_00465, fabF.
  1,3,4,6-Tetrachloro-1,4-cyclohexadiene + H2O <=> 2,4,5-Trichloro-2,5-cyclohexadiene-1-ol + Hydrochloric acid (R05369, EC 3.8.1.5). Catalysed by haloalkane dehalogenase: BTJ40_09040, BTJ40_09605.
  2,4,5-Trichloro-2,5-cyclohexadiene-1-ol + H2O <=> 2,5-Dichloro-2,5-cyclohexadiene-1,4-diol + Hydrochloric acid (R05370, EC 3.8.1.5). Catalysed by haloalkane dehalogenase: BTJ40_09040, BTJ40_09605.

[Other genes on the map]
  ccoN (BTJ40_05435): cytochrome-c oxidase, cbb3-type subunit I [K00404; EC 7.1.1.9]
  ccoO (BTJ40_05440): cytochrome-c oxidase, cbb3-type subunit II [K00405]
  ccoP (BTJ40_05450): cytochrome-c oxidase, cbb3-type subunit III [K00406]
  BTJ40_05445: CcoQ/FixQ family Cbb3-type cytochrome c oxidase assembly chaperone [K00407]
  BTJ40_13165: hypothetical protein [K00411; EC 7.1.1.8]
  petA (BTJ40_17025): ubiquinol-cytochrome c reductase iron-sulfur subunit [K00411; EC 7.1.1.8]
  BTJ40_17020: ubiquinol-cytochrome C reductase [K00412]
  BTJ40_19650: plasma-membrane proton-efflux P-type ATPase [K01535; EC 7.1.2.1]
  BTJ40_22030: F0F1 ATP synthase subunit A [K02108]
  BTJ40_22020: F0F1 ATP synthase subunit B [K02109]
  BTJ40_22025: F0F1 ATP synthase subunit C [K02110]
  atpA (BTJ40_22010): F0F1 ATP synthase subunit alpha [K02111; EC 7.1.2.2, 7.2.2.1]
  atpD (BTJ40_22000): F0F1 ATP synthase subunit beta [K02112; EC 7.1.2.2, 7.2.2.1]
  BTJ40_22015: F0F1 ATP synthase subunit delta [K02113]
  BTJ40_21995: F0F1 ATP synthase subunit epsilon [K02114]
  BTJ40_22005: F0F1 ATP synthase subunit gamma [K02115]
  BTJ40_00220: cytochrome c oxidase assembly protein [K02258]
  ctaD (BTJ40_00215): cytochrome c oxidase subunit I [K02274; EC 7.1.1.9]
  coxB (BTJ40_00210): cytochrome c oxidase subunit II [K02275; EC 7.1.1.9]
  BTJ40_00225: cytochrome c oxidase subunit 3 [K02276; EC 7.1.1.9]
  BTJ40_07910: cytochrome o ubiquinol oxidase subunit III [K02299]
  cyoD (BTJ40_07915): cytochrome o ubiquinol oxidase subunit IV [K02300]
  BTJ40_16935: cell division protein [K03587; EC 3.4.16.4]
  BTJ40_19530: FAD-dependent oxidoreductase [K03885; EC 1.6.5.9]
  mrcB (BTJ40_02450): penicillin-binding protein 1B [K05365; EC 2.4.99.28, 3.4.16.4]
  BTJ40_01305: peptidase [K05366; EC 2.4.99.28, 3.4.16.4]
  pbpC (BTJ40_12440): penicillin-binding protein 1C [K05367; EC 2.4.99.28]
  mrdA (BTJ40_17690): penicillin-binding protein 2 [K05515; EC 3.4.16.4]
  BTJ40_17670: serine-type D-Ala-D-Ala carboxypeptidase [K07258; EC 3.4.16.4]
  BTJ40_20515: fumarylacetoacetate hydrolase family protein [K29029; EC 5.3.2.2]

[Modules complete in this genome]
  Valine/isoleucine biosynthesis, pyruvate => valine / 2-oxobutanoate => isoleucine (M00019)
  Serine biosynthesis, glycerate-3P => serine (M00020)
  Cysteine biosynthesis, serine => cysteine (M00021)
  Shikimate pathway, phosphoenolpyruvate + erythrose-4P => chorismate (M00022)
  Tryptophan biosynthesis, chorismate => tryptophan (M00023)
  Tetrahydrofolate biosynthesis, GTP => THF (M00126)
  Histidine biosynthesis, PRPP => histidine (M00026)
  Ornithine biosynthesis, glutamate => ornithine (M00028)
  De novo purine biosynthesis, PRPP + glutamine => IMP (M00048)
  Adenine ribonucleotide biosynthesis, IMP => ADP,ATP (M00049)
  Guanine ribonucleotide biosynthesis, IMP => GDP,GTP (M00050)
  Pyrimidine ribonucleotide biosynthesis, UMP => UDP/UTP,CDP/CTP (M00052)
  Cytochrome c oxidase, cbb3-type (M00156)
  Deoxyribonucleotide biosynthesis, ADP/GDP/CDP/UDP => dATP/dGTP/dCTP/dUTP (M00053)
  Leucine degradation, leucine => acetoacetate + acetyl-CoA (M00036)
  beta-Oxidation, acyl-CoA synthesis (M00086)
  CMP-KDO biosynthesis, ribulose-5P => CMP-KDO (M00063)
  Histidine degradation, histidine => N-formiminoglutamate => glutamate (M00045)
  Succinate dehydrogenase, prokaryotes (M00149)
  Citrate cycle, first carbon oxidation, oxaloacetate => 2-oxoglutarate (M00010)
  Citrate cycle, second carbon oxidation, 2-oxoglutarate => oxaloacetate (M00011)
  Glyoxylate cycle (M00012)
  Glycolysis, core module involving three-carbon compounds (M00002)
  Pentose phosphate pathway (Pentose phosphate cycle) (M00004)
  PRPP biosynthesis, ribose-5P => PRPP (M00005)
  Pentose phosphate pathway, oxidative phase, glucose-6P => ribulose-5P (M00006)
  Glycolysis (Embden-Meyerhof pathway), glucose => pyruvate (M00001)
  NAD biosynthesis, aspartate => quinolinate => NAD (M00115)
  Ubiquinone biosynthesis, prokaryotes, chorismate (+ polyprenyl-PP) => ubiquinol (M00117)
  Glutathione biosynthesis, glutamate => glutathione (M00118)
  Pantothenate biosynthesis, valine/L-aspartate => pantothenate (M00119)
  Pentose phosphate pathway, non-oxidative phase, fructose-6P => ribose-5P (M00007)
  Entner-Doudoroff pathway, glucose-6P => glyceraldehyde-3P + pyruvate (M00008)
  Citrate cycle (TCA cycle, Krebs cycle) (M00009)
  Proline biosynthesis, glutamate => proline (M00015)
  Lysine biosynthesis, succinyl-DAP pathway, aspartate => lysine (M00016)
  Coenzyme A biosynthesis, pantothenate => CoA (M00120)
  Heme biosynthesis, plants and bacteria, glutamate => heme (M00121)
  Biotin biosynthesis, pimeloyl-ACP/CoA => biotin (M00123)
  Pyridoxal phosphate biosynthesis, erythrose-4P => pyridoxal-P (M00124)
  Cytochrome c oxidase, prokaryotes (M00155)
  UDP-Glc biosynthesis, Glc => UDP-Glc (M00549)
  Betaine biosynthesis, choline => betaine (M00555)
  Glycine cleavage system (M00621)
  Cytochrome o ubiquinol oxidase (M00417)
  Dissimilatory nitrate reduction, nitrate => ammonia (M00530)
  Isoleucine biosynthesis, threonine => 2-oxobutanoate => isoleucine (M00570)
  F-type ATPase, prokaryotes and chloroplasts (M00157)
  Phosphate acetyltransferase-acetate kinase pathway, acetyl-CoA => acetate (M00579)
  Leucine biosynthesis, 2-oxoisovalerate => 2-oxoisocaproate (M00432)
  Fatty acid biosynthesis, initiation (M00082)
  Fatty acid biosynthesis, elongation (M00083)
  CAM (Crassulacean acid metabolism), dark (M00168)
  Pyruvate oxidation, pyruvate => acetyl-CoA (M00307)
  beta-Oxidation (M00087)
  Phosphatidylethanolamine (PE) biosynthesis, PA => PS => PE (M00093)
  Arginine biosynthesis, ornithine => arginine (M00844)
  Siroheme biosynthesis, glutamyl-tRNA => siroheme (M00846)
  dTDP-L-Rha biosynthesis, Glc-1P => dTDP-L-Rha (M00793)
  Lipoic acid biosynthesis, plants and bacteria, octanoyl-ACP => dihydrolipoyl-E2/H (M00881)
  Molybdenum cofactor biosynthesis, GTP => molybdenum cofactor (M00880)
  Proline degradation, proline => glutamate (M00970)
  UDP-GlcNAc biosynthesis, prokaryotes, Fru-6P => UDP-GlcNAc (M00909)
  UDP-MurNAc biosynthesis, Fru-6P => UDP-MurNAc (M00995)
  GDP-L-Fuc biosynthesis, GDP-Man => GDP-L-Fuc (M01016)
  UDP-QuiNAc biosynthesis, UDP-GlcNAc => UDP-QuiNAc (M01009)
  UDP-MurNAc biosynthesis, anhMurNAc => UDP-MurNAc (M00996)
  UDP-Galf biosynthesis, UDP-Glc => UDP-Galf (M01004)
  Methylcitrate cycle (M00982)
  GDP-Man biosynthesis, Fru-6P => GDP-Man (M01000)

[Related pathways]
  Glycolysis / Gluconeogenesis; Citrate cycle (TCA cycle); Pentose phosphate pathway; Pentose and glucuronate interconversions; Fructose and mannose metabolism; Galactose metabolism; Ascorbate and aldarate metabolism; Fatty acid biosynthesis; Fatty acid elongation; Fatty acid degradation; Ubiquinone and other terpenoid-quinone biosynthesis; Oxidative phosphorylation; Arginine biosynthesis; Purine metabolism; Pyrimidine metabolism; Alanine, aspartate and glutamate metabolism; Glycine, serine and threonine metabolism; Monobactam biosynthesis; Cysteine and methionine metabolism; Valine, leucine and isoleucine degradation; Valine, leucine and isoleucine biosynthesis; Lysine biosynthesis; Lysine degradation; Arginine and proline metabolism; Carbapenem biosynthesis; Histidine metabolism; Tyrosine metabolism; Phenylalanine metabolism; Chlorocyclohexane and chlorobenzene degradation; Benzoate degradation; Fluorobenzoate degradation; Tryptophan metabolism; Phenylalanine, tyrosine and tryptophan biosynthesis; Novobiocin biosynthesis; beta-Alanine metabolism; Taurine and hypotaurine metabolism; Selenocompound metabolism; Cyanoamino acid metabolism; D-Amino acid metabolism; Glutathione metabolism; Starch and sucrose metabolism; Amino sugar and nucleotide sugar metabolism; Streptomycin biosynthesis; Polyketide sugar unit biosynthesis; Acarbose and validamycin biosynthesis; Lipopolysaccharide biosynthesis; O-Antigen nucleotide sugar biosynthesis; Exopolysaccharide biosynthesis; Peptidoglycan biosynthesis; Teichoic acid biosynthesis; Glycerolipid metabolism; Inositol phosphate metabolism; Glycerophospholipid metabolism; Ether lipid metabolism; Arachidonic acid metabolism; alpha-Linolenic acid metabolism; Sphingolipid metabolism; Pyruvate metabolism; Toluene degradation; Chloroalkane and chloroalkene degradation; Naphthalene degradation; Aminobenzoate degradation; Glyoxylate and dicarboxylate metabolism; Nitrotoluene degradation; Propanoate metabolism; Styrene degradation; Butanoate metabolism; C5-Branched dibasic acid metabolism; One carbon pool by folate; Methane metabolism; Carbon fixation by Calvin cycle; Other carbon fixation pathways; Thiamine metabolism; Riboflavin metabolism; Vitamin B6 metabolism; Nicotinate and nicotinamide metabolism; Pantothenate and CoA biosynthesis; Biotin metabolism; Lipoic acid metabolism; Folate biosynthesis; Atrazine degradation; Porphyrin metabolism; Terpenoid backbone biosynthesis; Pinene, camphor and geraniol degradation; Nitrogen metabolism; Sulfur metabolism; Caprolactam degradation; Degradation of flavonoids; Biosynthesis of various plant secondary metabolites; Biosynthesis of unsaturated fatty acids; Biosynthesis of siderophore group nonribosomal peptides
